One subsystem of Path2Models BMID000000140965, a genome-scale metabolic model of Verrucosispora maris (strain AB-18-032): 71 reactions and 82 genes.
The model assigns no subsystems; reactions are grouped by the KEGG pathway of their KEGG reaction, so a group may be only a fragment of its pathway. Arrows are two-way because the pipeline did not curate directions.

1. ATP:UMP phosphotransferase, EC 2.7.4.14, 2.7.4.22, 2.7.4.25, 2.7.4.4
   UDP + ADP <=> ATP + UMP(2-)  (intracellular)
   Genes: VAB18032_11675 or VAB18032_15460 or MetaCyc_GI1P_1444_MONOMER or MetaCyc_GI1P_2208_MONOMER
   KEGG R00158

2. UMP:diphosphate phospho-alpha-D-ribosyltransferase, EC 2.4.2.9
   uracil + 5-phosphoribosyl diphosphate <=> diphosphate(3-) + UMP(2-)  (intracellular)
   Genes: VAB18032_08740 or VAB18032_14980 or MetaCyc_GI1P_852_MONOMER or MetaCyc_GI1P_2109_MONOMER
   KEGG R00966

3. Orotidine-5'-phosphate:diphosphate phospho-alpha-D-ribosyl-transferase, EC 2.4.2.10
   orotate + 5-phosphoribosyl diphosphate <=> diphosphate(3-) + orotidine 5'-phosphate(3-)  (intracellular)
   Genes: VAB18032_01295 or VAB18032_05135 or MetaCyc_GI1P_5367_MONOMER or MetaCyc_GI1P_131_MONOMER
   KEGG R01870

4. orotidine-5'-phosphate carboxy-lyase (UMP-forming), EC 4.1.1.23
   H(+) + orotidine 5'-phosphate(3-) <=> CO(2) + UMP(2-)  (intracellular)
   Genes: VAB18032_15015 or MetaCyc_GI1P_2116_MONOMER or MetaCyc_GI1P_3533_MONOMER
   KEGG R00965

5. ATP:uridine 5'-phosphotransferase, EC 2.7.1.48
   H(+) + ADP + UMP(2-) <=> uridine + ATP  (intracellular)
   Genes: VAB18032_08650 or MetaCyc_GI1P_834_MONOMER
   KEGG R00964

6. UTP:uridine 5'-phosphotransferase, EC 2.7.1.48
   2 H(+) + UDP + UMP(2-) <=> UTP (3-) + uridine  (intracellular)
   Genes: VAB18032_08650
   KEGG R00967

7. GTP:uridine 5'-phosphotransferase, EC 2.7.1.48
   H(+) + uridine + GTP <=> H(+) + GDP(2-) + UMP(2-)  (intracellular)
   Genes: VAB18032_08650 or MetaCyc_GI1P_834_MONOMER
   KEGG R00968

8. GTP:cytidine 5'-phosphotransferase, EC 2.7.1.-, 2.7.1.48
   H(+) + cytidine + GTP <=> H(+) + GDP(2-) + CMP  (intracellular)
   Genes: VAB18032_08650
   KEGG R00517

9. ITP:uridine 5'-phosphotransferase, EC 2.7.1.48
   2 H(+) + UMP(2-) + IDP <=> uridine + ITP(3-)  (intracellular)
   Genes: VAB18032_08650
   KEGG R00970

10. ITP:cytidine 5'-phosphotransferase, EC 2.7.1.48
   2 H(+) + CMP + IDP <=> cytidine + ITP(3-)  (intracellular)
   Genes: VAB18032_08650
   KEGG R00962

11. ATP:cytidine 5'-phosphotransferase, EC 2.7.1.-, 2.7.1.48, 2.7.1.76
   H(+) + CMP + ADP <=> ATP + cytidine  (intracellular)
   Genes: VAB18032_08650
   KEGG R00513

12. UTP:cytidine 5'-phosphotransferase, EC 2.7.1.48
   2 H(+) + UDP + CMP <=> UTP (3-) + cytidine  (intracellular)
   Genes: VAB18032_08650
   KEGG R00516

13. dATP:cytidine 5'-phosphotransferase, EC 2.7.1.48
   H(+) + CMP + dADP <=> dATP + cytidine  (intracellular)
   Genes: VAB18032_08650
   KEGG R01548

14. dGTP:cytidine 5'-phosphotransferase, EC 2.7.1.48
   2 H(+) + CMP + dGDP <=> cytidine + dGTP(3-)  (intracellular)
   Genes: VAB18032_08650
   KEGG R02091

15. dTTP:cytidine 5'-phosphotransferase, EC 2.7.1.48
   2 H(+) + dTDP + CMP <=> cytidine + dTTP(3-)  (intracellular)
   Genes: VAB18032_08650
   KEGG R02096

16. dCTP:cytidine 5'-phosphotransferase, EC 2.7.1.48
   2 H(+) + CMP + dCDP <=> cytidine + dCTP(3-)  (intracellular)
   Genes: VAB18032_08650
   KEGG R02371

17. dUTP:cytidine 5'-phosphotransferase, EC 2.7.1.48
   2 H(+) + CMP + dUDP <=> cytidine + dUTP(3-)  (intracellular)
   Genes: VAB18032_08650
   KEGG R02372

18. Cytidine-5'-monophosphate phosphohydrolase, EC 3.1.3.1, 3.1.3.2, 3.1.3.5
   H2O + CMP <=> cytidine + phosphate  (intracellular)
   Genes: VAB18032_27841
   KEGG R00511

19. Cytidine aminohydrolase, EC 3.5.4.5
   H(+) + H2O + cytidine <=> NH4(+) + uridine  (intracellular)
   Genes: VAB18032_08625 or VAB18032_14065 or MetaCyc_GI1P_829_MONOMER
   KEGG R01878

20. CTP aminohydrolase, EC 3.5.4.13
   H(+) + H2O + CTP(3-) <=> UTP (3-) + NH4(+)  (intracellular)
   Genes: VAB18032_04885
   KEGG R00568

21. UTP:ammonia ligase (ADP-forming), EC 6.3.4.2
   2 H(+) + CTP(3-) + ADP + phosphate <=> UTP (3-) + NH4(+) + ATP  (intracellular)
   Genes: VAB18032_15415
   KEGG R00571

22. dCTP aminohydrolase, EC 3.5.4.13, 3.5.4.14
   H(+) + H2O + dCTP(3-) <=> NH4(+) + dUTP(3-)  (intracellular)
   Genes: VAB18032_04885 or MetaCyc_GI1P_80_MONOMER
   KEGG R02325

23. dUTP:uridine 5'-phosphotransferase, EC 2.7.1.48
   2 H(+) + dUDP + UMP(2-) <=> uridine + dUTP(3-)  (intracellular)
   Genes: VAB18032_08650
   KEGG R02332

24. dUTP nucleotidohydrolase, EC 3.6.1.19, 3.6.1.23
   H2O + dUTP(3-) <=> H(+) + diphosphate(3-) + dUMP  (intracellular)
   Genes: VAB18032_12600 or VAB18032_09160 or VAB18032_10395 or MetaCyc_GI1P_1629_MONOMER
   KEGG R02100

25. 5,10-methylenetetrahydrofolate,NADPH:dUMP C-methyltransferase, EC 2.1.1.148
   H(+) + (6R)-5,10-methylenetetrahydrofolate + dUMP + NADPH <=> dTMP + NADP(+) + (6S)-5,6,7,8-tetrahydrofolate  (intracellular)
   Genes: VAB18032_12050 or MetaCyc_GI1P_1519_MONOMER
   KEGG R06613

26. ATP:dTMP phosphotransferase, EC 2.7.4.12, 2.7.4.9
   dTDP + ADP <=> dTMP + ATP  (intracellular)
   Genes: VAB18032_06390 or VAB18032_29221 or MetaCyc_GI1P_384_MONOMER or MetaCyc_GI1P_4932_MONOMER
   KEGG R02094

27. Thymidylate 5'-phosphohydrolase, EC 3.1.3.35, 3.1.3.5
   H2O + dTMP <=> thymidine + phosphate  (intracellular)
   Genes: VAB18032_27841
   KEGG R01569

28. ATP:thymidine 5'-phosphotransferase, EC 2.7.1.21
   H(+) + dTMP + ADP <=> ATP + thymidine  (intracellular)
   Genes: VAB18032_20550 or MetaCyc_GI1P_3215_MONOMER
   KEGG R01567

29. thymidine:phosphate deoxy-alpha-D-ribosyltransferase, EC 2.4.2.2, 2.4.2.4
   thymidine + phosphate <=> thymine + 2-deoxy-alpha-D-ribose 1-phosphate(2-)  (intracellular)
   Genes: VAB18032_08630 or MetaCyc_GI1P_830_MONOMER
   KEGG R01570

30. deoxyuridine:orthophosphate 2-deoxy-D-ribosyltransferase, EC 2.4.2.1, 2.4.2.2, 2.4.2.23, 2.4.2.4
   2'-deoxyuridine + phosphate <=> uracil + 2-deoxy-alpha-D-ribose 1-phosphate(2-)  (intracellular)
   Genes: VAB18032_03340 or VAB18032_08630 or MetaCyc_GI1P_830_MONOMER
   KEGG R02484

31. uracil hydro-lyase (adding D-ribose 5-phosphate;pseudouridine-5'-phosphate-forming), EC 3.2.-.-, 4.2.1.70
   H2O + pseudouridine 5'-phosphate(2-) <=> uracil + D-ribose 5-phosphate  (intracellular)
   Genes: VAB18032_12545
   KEGG R01055

32. Cytosine aminohydrolase, EC 3.5.4.1
   H(+) + H2O + cytosine <=> NH4(+) + uracil  (intracellular)
   KEGG R00974

33. Deoxycytidine aminohydrolase, EC 3.5.4.14, 3.5.4.5
   H(+) + H2O + 2'-deoxycytidine <=> NH4(+) + 2'-deoxyuridine  (intracellular)
   Genes: VAB18032_08625 or VAB18032_14065
   KEGG R02485

34. ATP:deoxyuridine 5'-phosphotransferase, EC 2.7.1.21, 2.7.1.76
   H(+) + dUMP + ADP <=> ATP + 2'-deoxyuridine  (intracellular)
   Genes: VAB18032_20550 or MetaCyc_GI1P_3215_MONOMER
   KEGG R02099

35. dCMP aminohydrolase, EC 3.5.4.12, 3.5.4.14
   H(+) + H2O + dCMP(2-) <=> NH4(+) + dUMP  (intracellular)
   Genes: MetaCyc_GI1P_5783_MONOMER
   KEGG R01663

36. ATP:dUMP phosphotransferase, EC 2.7.4.14, 2.7.4.22, 2.7.4.25, 2.7.4.4, 2.7.4.9, 2.7.4.-
   dUDP + ADP <=> dUMP + ATP  (intracellular)
   Genes: VAB18032_06390 or VAB18032_29221
   KEGG R02098

37. 5,10-Methylenetetrahydrofolate:dUMP C-methyltransferase, EC 2.1.1.45
   (6R)-5,10-methylenetetrahydrofolate + dUMP <=> dTMP + dihydrofolate(2-)  (intracellular)
   KEGG R02101

38. Uridine:phosphate alpha-D-ribosyltransferase, EC 2.4.2.2, 2.4.2.3
   uridine + phosphate <=> uracil + alpha-D-ribose 1-phosphate(2-)  (intracellular)
   KEGG R01876

39. NADPH:oxidized-thioredoxin oxidoreductase, EC 1.6.4.5, 1.8.1.9
   H(+) + thioredoxin disulfide + NADPH <=> thioredoxin + NADP(+)  (intracellular)
   Genes: VAB18032_04395 or MetaCyc_GI1P_5995_MONOMER
   KEGG R02016

40. 2'-Deoxyuridine 5'-diphosphate:oxidized-thioredoxin 2'-oxidoreductase, EC 1.17.4.1
   thioredoxin + UDP <=> thioredoxin disulfide + H2O + dUDP  (intracellular)
   Genes: VAB18032_12400 or VAB18032_18370 or VAB18032_18375 or MetaCyc_GI1P_1589_MONOMER
   KEGG R02018

41. ATP:dUDP phosphotransferase, EC 2.7.4.6
   H(+) + ATP + dUDP <=> dUTP(3-) + ADP  (intracellular)
   Genes: VAB18032_28561
   KEGG R02331

42. 2'-Deoxycytidine diphosphate:oxidized-thioredoxin 2'-oxidoreductase, EC 1.17.4.1
   thioredoxin + CDP <=> thioredoxin disulfide + H2O + dCDP  (intracellular)
   Genes: VAB18032_12400 or VAB18032_18370 or VAB18032_18375 or MetaCyc_GI1P_2781_MONOMER or MetaCyc_GI1P_2782_MONOMER
   KEGG R02024

43. dCTP:uridine 5'-phosphotransferase, EC 2.7.1.48
   2 H(+) + dCDP + UMP(2-) <=> uridine + dCTP(3-)  (intracellular)
   Genes: VAB18032_08650
   KEGG R02327

44. ATP:dCDP phosphotransferase, EC 2.7.4.6
   H(+) + ATP + dCDP <=> dCTP(3-) + ADP  (intracellular)
   Genes: VAB18032_28561 or MetaCyc_GI1P_4794_MONOMER
   KEGG R02326

45. Deoxycytidine triphosphate:DNA deoxynucleotidyltransferase (DNA-directed), EC 2.7.7.7
   diphosphate(3-) + DNA <=> dCTP(3-) + DNA  (intracellular)
   Genes: VAB18032_03240 or VAB18032_04475 or VAB18032_06395 or VAB18032_14660 or VAB18032_25405 or VAB18032_26230 or VAB18032_27181 or VAB18032_28431
   KEGG R00377

46. deoxythymidine triphosphate:DNA deoxynucleotidyltransferase (DNA-directed), EC 2.7.7.7
   diphosphate(3-) + DNA <=> dTTP(3-) + DNA  (intracellular)
   Genes: VAB18032_03240 or VAB18032_04475 or VAB18032_06395 or VAB18032_14660 or VAB18032_25405 or VAB18032_26230 or VAB18032_27181 or VAB18032_28431
   KEGG R00378

47. dTTP:uridine 5'-phosphotransferase, EC 2.7.1.48
   2 H(+) + dTDP + UMP(2-) <=> uridine + dTTP(3-)  (intracellular)
   Genes: VAB18032_08650
   KEGG R02097

48. ATP:dTDP phosphotransferase, EC 2.7.4.6
   H(+) + dTDP + ATP <=> dTTP(3-) + ADP  (intracellular)
   Genes: VAB18032_28561 or MetaCyc_GI1P_4794_MONOMER
   KEGG R02093

49. dATP:uridine 5'-phosphotransferase, EC 2.7.1.48
   H(+) + dADP + UMP(2-) <=> dATP + uridine  (intracellular)
   Genes: VAB18032_08650
   KEGG R01549

50. dGTP:uridine 5'-phosphotransferase, EC 2.7.1.48
   2 H(+) + dGDP + UMP(2-) <=> uridine + dGTP(3-)  (intracellular)
   Genes: VAB18032_08650
   KEGG R01880

51. Uridine 5'-monophosphate phosphohydrolase, EC 3.1.3.1, 3.1.3.2, 3.1.3.25, 3.1.3.31, 3.1.3.5, 3.1.4.16
   H2O + UMP(2-) <=> uridine + phosphate  (intracellular)
   Genes: VAB18032_27841
   KEGG R00963

52. ATP:dCMP phosphotransferase, EC 2.7.4.14, 2.7.4.25, 2.7.4.-
   dCDP + ADP <=> dCMP(2-) + ATP  (intracellular)
   Genes: VAB18032_15460 or MetaCyc_GI1P_2208_MONOMER
   KEGG R01665

53. 2'-Deoxycytidine 5'-monophosphate phosphohydrolase, EC 3.1.3.-, 3.1.3.5
   H2O + dCMP(2-) <=> 2'-deoxycytidine + phosphate  (intracellular)
   Genes: VAB18032_27841
   KEGG R01664

54. dCDP nucleotidohydrolase, EC 3.6.1.12, 3.6.1.15, 3.6.1.19, 3.6.1.6, 3.6.1.9
   H2O + dCDP <=> H(+) + dCMP(2-) + phosphate  (intracellular)
   Genes: VAB18032_15460
   KEGG R01667

55. UTP:RNA uridylyltransferase, EC 2.7.7.48, 2.7.7.52, 2.7.7.6
   diphosphate(3-) + A 3'-phosphopolynucleotide <=> UTP (3-) + A 3'-phosphopolynucleotide  (intracellular)
   Genes: VAB18032_01015 or VAB18032_01200 or VAB18032_01205 or VAB18032_15030
   KEGG R00443

56. polyribonucleotide:phosphate uridylyltransferase, EC 2.7.7.8
   UDP + A 3'-phosphopolynucleotide <=> A 3'-phosphopolynucleotide + phosphate  (intracellular)
   Genes: VAB18032_12010
   KEGG R00438

57. CTP:RNA cytidylyltransferase (DNA-directed), EC 2.7.7.48, 2.7.7.6
   A 3'-phosphopolynucleotide + CTP(3-) <=> diphosphate(3-) + A 3'-phosphopolynucleotide  (intracellular)
   Genes: VAB18032_01015 or VAB18032_01200 or VAB18032_01205 or VAB18032_15030
   KEGG R00442

58. polyribonucleotide:phosphate cytidylyltransferase, EC 2.7.7.8
   CDP + A 3'-phosphopolynucleotide <=> A 3'-phosphopolynucleotide + phosphate  (intracellular)
   Genes: VAB18032_12010
   KEGG R00440

59. Uridine triphosphate pyrophosphohydrolase, EC 3.1.3.31, 3.1.4.1, 3.6.1.19, 3.6.1.23, 3.6.1.8, 3.6.1.9
   H(+) + diphosphate(3-) + UMP(2-) <=> UTP (3-) + H2O  (intracellular)
   Genes: VAB18032_09160 or VAB18032_10395
   KEGG R00662

60. ATP:UDP phosphotransferase, EC 2.7.4.6
   H(+) + UDP + ATP <=> UTP (3-) + ADP  (intracellular)
   Genes: VAB18032_28561 or MetaCyc_GI1P_4794_MONOMER
   KEGG R00156

61. UTP:L-glutamine amido-ligase (ADP-forming), EC 6.3.4.2
   2 H(+) + CTP(3-) + ADP + L-glutamate + phosphate <=> UTP (3-) + H2O + ATP + L-glutamine zwitterion  (intracellular)
   Genes: VAB18032_15415 or MetaCyc_GI1P_2199_MONOMER
   KEGG R00573

62. hydrogen-carbonate:L-glutamine amido-ligase (ADP-forming, carbamate-phosphorylating), EC 6.3.5.5
   H2O + 2 ATP + L-glutamine zwitterion + bicarbonate <=> 2 H(+) + carbamoyl phosphate(2-) + 2 ADP + L-glutamate + phosphate  (intracellular)
   Genes: VAB18032_14995 or VAB18032_15000 or MetaCyc_GI1P_43_MONOMER or MetaCyc_GI1P_872_MONOMER or MetaCyc_GI1P_1814_MONOMER or MetaCyc_GI1P_2112_MONOMER or MetaCyc_GI1P_2113_MONOMER or MetaCyc_GI1P_2717_MONOMER or MetaCyc_GI1P_3537_MONOMER or MetaCyc_GI1P_5703_MONOMER
   KEGG R00575

63. carbamoyl-phosphate:L-aspartate carbamoyltransferase, EC 2.1.3.2
   H(+) + N-carbamoyl-L-aspartate(2-) + phosphate <=> carbamoyl phosphate(2-) + L-aspartate(1-)  (intracellular)
   Genes: VAB18032_14985 or MetaCyc_GI1P_2110_MONOMER
   KEGG R01397

64. (S)-dihydroorotate:fumarate oxidoreductase, EC 1.3.98.1
   orotate + succinate(2-) <=> (S)-dihydroorotate + fumarate(2-)  (intracellular)
   Genes: VAB18032_15005 or MetaCyc_GI1P_2114_MONOMER
   KEGG R01867

65. (S)-dihydroorotate amidohydrolase, EC 3.5.2.3
   H2O + (S)-dihydroorotate <=> H(+) + N-carbamoyl-L-aspartate(2-)  (intracellular)
   Genes: VAB18032_14990 or MetaCyc_GI1P_2111_MONOMER
   KEGG R01993

66. (S)-dihydroorotate:quinone oxidoreductase, EC 1.3.5.2
   orotate + a quinol <=> a quinone + (S)-dihydroorotate  (intracellular)
   Genes: VAB18032_15005
   KEGG R01868

67. (S)-dihydroorotate:NAD+ oxidoreductase, EC 1.3.1.14, 1.3.3.2, 1.3.99.11
   H(+) + NADH(2-) + orotate <=> (S)-dihydroorotate + NAD(+)  (intracellular)
   Genes: VAB18032_15005 or MetaCyc_GI1P_2114_MONOMER
   KEGG R01869

68. ATP:CDP phosphotransferase, EC 2.7.4.3, 2.7.4.6
   H(+) + CDP + ATP <=> CTP(3-) + ADP  (intracellular)
   Genes: VAB18032_28561 or MetaCyc_GI1P_4794_MONOMER
   KEGG R00570

69. ATP:CMP phosphotransferase, EC 2.7.4.14, 2.7.4.25, 2.7.4.3
   CDP + ADP <=> ATP + CMP  (intracellular)
   Genes: VAB18032_15460 or MetaCyc_GI1P_2208_MONOMER
   KEGG R00512

70. (Z)-3-ureidoacrylate-peracid amidohydrolase, EC 3.5.1.-, 3.5.1.110
   H2O + (Z)-3-ureidoacrylate peracid <=> H(+) + (Z)-3-aminoperacrylic acid + carbamate  (intracellular)
   Genes: VAB18032_20620
   KEGG R09947

71. Ureidoacrylate amidohydrolase, EC 3.5.1.110
   H2O + (Z)-3-ureidoacrylate <=> H(+) + (Z)-3-aminoacrylate + carbamate  (intracellular)
   Genes: VAB18032_20620
   KEGG R09980

Genes: VAB18032_12400, VAB18032_18370, VAB18032_18375, MetaCyc_GI1P_1589_MONOMER, VAB18032_11675, VAB18032_15460, MetaCyc_GI1P_1444_MONOMER, MetaCyc_GI1P_2208_MONOMER, VAB18032_12050, MetaCyc_GI1P_1519_MONOMER, VAB18032_14995, VAB18032_15000, MetaCyc_GI1P_43_MONOMER, MetaCyc_GI1P_872_MONOMER, MetaCyc_GI1P_1814_MONOMER, MetaCyc_GI1P_2112_MONOMER, MetaCyc_GI1P_2113_MONOMER, MetaCyc_GI1P_2717_MONOMER, MetaCyc_GI1P_3537_MONOMER, MetaCyc_GI1P_5703_MONOMER, VAB18032_14985, MetaCyc_GI1P_2110_MONOMER, VAB18032_14990, MetaCyc_GI1P_2111_MONOMER, VAB18032_15005, MetaCyc_GI1P_2114_MONOMER, VAB18032_01295, VAB18032_05135, MetaCyc_GI1P_5367_MONOMER, MetaCyc_GI1P_131_MONOMER, VAB18032_12010, VAB18032_01015, VAB18032_01200, VAB18032_01205, VAB18032_15030, VAB18032_28561, MetaCyc_GI1P_4794_MONOMER, VAB18032_04885, VAB18032_15415, MetaCyc_GI1P_2199_MONOMER, VAB18032_08740, VAB18032_14980, MetaCyc_GI1P_852_MONOMER, MetaCyc_GI1P_2109_MONOMER, VAB18032_08650, MetaCyc_GI1P_834_MONOMER, VAB18032_27841, VAB18032_08625, VAB18032_14065, MetaCyc_GI1P_829_MONOMER, VAB18032_04395, MetaCyc_GI1P_5995_MONOMER, MetaCyc_GI1P_2781_MONOMER, MetaCyc_GI1P_2782_MONOMER, MetaCyc_GI1P_80_MONOMER, VAB18032_03240, VAB18032_04475, VAB18032_06395, VAB18032_14660, VAB18032_25405, VAB18032_26230, VAB18032_27181, VAB18032_28431, VAB18032_12600, VAB18032_09160, VAB18032_10395, MetaCyc_GI1P_1629_MONOMER, VAB18032_06390, VAB18032_29221, VAB18032_20550, MetaCyc_GI1P_3215_MONOMER, VAB18032_03340, VAB18032_08630, MetaCyc_GI1P_830_MONOMER, MetaCyc_GI1P_384_MONOMER, MetaCyc_GI1P_4932_MONOMER, VAB18032_15015, MetaCyc_GI1P_2116_MONOMER, MetaCyc_GI1P_3533_MONOMER, VAB18032_20620, VAB18032_12545, MetaCyc_GI1P_5783_MONOMER

Subsystem: Pyrimidine metabolism